AGORA2 Streptococcus pneumoniae GA11426: Reactions with no subsystem
Organism: Streptococcus pneumoniae GA11426
4 reactions and 5 genes.

reaction | equation | compartment | EC | gene rule | PMID
ATPS4: ATP synthase (four protons for one ATP) | ADP [cytosol] + 4 proton [extracellular space] + hydrogenphosphate [cytosol] → ATP [cytosol] + Water [cytosol] + 3 proton [cytosol] | several | 3.6.3.14 | unknown gene and SPAR23_RS08805 and SPAR23_RS08800 and SPAR23_RS08790 and unknown gene and SPAR23_RS08785 and unknown genes and SPAR23_RS08795 | -
TMAOR1: Trimethylamine N-oxide reductase (menaquinol 8) | proton + Menaquinol 8 + Trimethylamine N-oxide → Water + Menaquinone 8 + trimethylamine | cytosol | 1.6.6.9 | - | -
bio1 | 0.0079397 10-Formyltetrahydrofolate + 0.0079397 2-Demethylmenaquinone 8 + 0.0079397 5-Methyltetrahydrofolate + 0.0079397 acyl carrier protein + 0.0018061 Peptidoglycan polymer (n subunits) + 0.0079397 Adenosylcobalamin + 0.0018061 Anteisoheptadecanoyllipoteichoic acid (n=24), linked, unsubstituted + 0.0018061 Anteisoheptadecanoyllipoteichoic acid (n=24), linked, N-acetyl-D-glucosamine + 0.0018061 Anteisoheptadecanoyllipoteichoic acid (n=24), linked, D-alanine substituted + 0.0018061 Anteisoheptadecanoyllipoteichoic acid (n=24), linked, glucose substituted + 0.26756 L-alanine + 0.0079397 S-Adenosyl-L-methionine + 0.1934 L-arginine + 0.14833 L-asparagine + 0.14833 L-aspartate + 41.2914 ATP + 0.0079397 calcium(2+) + 0.0079397 Chloride + 0.0085871 cardiolipin (tetraoctadecanoyl, n-C18:0) + 0.0085871 cardiolipin (14-methyl-hexadecanoyl, anteiso-C17) + 0.0085871 cardiolipin (15-methyl-hexadecanoyl, iso-C17) + 0.0079397 Coenzyme A + 0.0079397 Co2+ + 0.026124 CTP + 0.0079397 Cu2+ + 0.056954 L-cysteine + 0.016179 dATP + 0.010697 dCTP + 0.010697 dGTP + DNA replication + 0.016179 dTTP + 0.0079397 Flavin adenine dinucleotide oxidized + 0.0079397 Fe2+ + 0.0079397 Fe3+ + 0.261 L-glutamine + 0.261 L-glutamate + 0.40933 Glycine + 0.0018061 glycerol teichoic acid (n=45), linked, unsubstituted + 0.0018061 glycerol teichoic acid (n=45), linked, D-ala substituted + 0.0018061 glycerol teichoic acid (n=45), linked, glucose substituted + 0.0079397 Reduced glutathione + 0.042403 GTP + 41.257 proton + 0.081948 L-histidine + 0.0018061 Isoheptadecanoyllipoteichoic acid (n=24), linked, unsubstituted + 0.0018061 Isoheptadecanoyllipoteichoic acid (n=24), linked, N-acetyl-D-glucosamine + 0.0018061 Isoheptadecanoyllipoteichoic acid (n=24), linked, D-alanine substituted + 0.0018061 Isoheptadecanoyllipoteichoic acid (n=24), linked, glucose substituted + 0.27043 L-isoleucine + 0.0079397 potassium + 0.34746 L-leucine + 0.3237 L-lysine + 0.1135 L-methionine + 0.0079397 magnesium + 0.0079397 Mn2+ + 0.0079397 Menaquinone 8 + 0.0079397 Nicotinamide adenine dinucleotide + 0.0079397 Nicotinamide adenine dinucleotide phosphate + 0.0085871 phosphatidylethanolamine (dioctadecanoyl, n-C18:0) + 0.0085871 Phosphatidylethanolamine (14-methyl-hexadecanoyl, anteiso-C17) + 0.0085871 Phosphatidylethanolamine (15-methyl-hexadecanoyl, iso-C17) + 0.0085871 Phosphatidylglycerol (dioctadecanoyl, n-C18:0) + 0.0085871 Phosphatidylglycerol (14-methyl-hexadecanoyl, anteiso-C17) + 0.0085871 Phosphatidylglycerol (15-methyl-hexadecanoyl, iso-C17) + 0.17619 L-phenylalanine + 0.0079397 Protoheme + 0.16103 L-proline + Protein biosynthesis + 0.0079397 Putrescine + 0.0079397 Pyridoxal 5-phosphate + 0.0079397 Ubiquinone-8 + 0.0079397 Riboflavin + RNA transcription + 0.21675 L-serine + 0.0079397 Siroheme + 0.0079397 sulfate + 0.0079397 Spermidine + 0.0018061 Stearoyllipoteichoic acid (n=24), linked, unsubstituted + 0.0018061 Stearoyllipoteichoic acid (n=24), linked, N-acetyl-D-glucosamine + 0.0018061 Stearoyllipoteichoic acid (n=24), linked, D-alanine substituted + 0.0018061 Stearoyllipoteichoic acid (n=24), linked, glucose substituted + 0.0018061 minor teichoic acid (acetylgalactosamine glucose phosphate, n=30) + 0.0079397 5,6,7,8-Tetrahydrofolate + 0.0079397 Thiamine diphosphate + 0.18684 L-threonine + 0.054496 L-tryptophan + 0.11104 L-tyrosine + 0.0018061 Undecaprenyl diphosphate + 0.028225 UTP + 0.30772 L-valine + 0.0079397 Zinc → 0.0072242 Peptidoglycan polymer (n-1 subunits) + 41.257 ADP + 0.0079397 apoprotein + Produced biomass + 0.0079397 Cobinamide + 0.0079397 5,6-Dimethylbenzimidazole + 45.354 Water + 41.2491 hydrogenphosphate + 0.1849 Diphosphate | cytosol | - | - | -
TMAOR2: Trimethylamine N-oxide reductase (demethylmenaquinol 8) | 2-Demethylmenaquinol 8 + proton + Trimethylamine N-oxide → 2-Demethylmenaquinone 8 + Water + trimethylamine | cytosol | 1.6.6.9 | - | -